One subsystem of Lactobacillus farciminis KCTC 3681 (Tjmoutinho/Lactobacillus), a genome-scale metabolic model of Companilactobacillus farciminis KCTC 3681 = DSM 20184: 16 reactions and 23 genes.
The model file names no subsystems; reactions are grouped by the subsystem or pathway that their identifiers have in BiGG, VMH, KEGG or MetaCyc, so a group may be only a fragment of its pathway.

reaction | equation | compartment | EC | gene rule | PMID
ATP:L-aspartate 4-phosphotransferase | ATP + L-Aspartate <=> ADP + 4-Phospho-L-aspartate | cytosol | 2.7.2.4 | (936140_._3_._peg_._543 or 936140_._3_._peg_._961) or 936140_._3_._peg_._204 | -
L-Aspartate-4-semialdehyde:NADP+ oxidoreductase (phosphorylating) | NADPH + H+ + 4-Phospho-L-aspartate => NADP + Phosphate + L-Aspartate4-semialdehyde | cytosol | 1.2.1.11 | 936140_._3_._peg_._968 or 936140_._3_._peg_._968 | -
L-Homoserine:NAD+ oxidoreductase | NAD + L-Homoserine <=> NADH + H+ + L-Aspartate4-semialdehyde | cytosol | 1.1.1.3 | 936140_._3_._peg_._542 or 936140_._3_._peg_._542 | -
L-Homoserine:NADP+ oxidoreductase | NADP + L-Homoserine <=> NADPH + H+ + L-Aspartate4-semialdehyde | cytosol | 1.1.1.3 | 936140_._3_._peg_._542 or 936140_._3_._peg_._542 | -
ATP:(R)-glycerate 3-phosphotransferase | ATP + Glycerate <=> ADP + H+ + 3-Phosphoglycerate | cytosol | 2.7.1.31 | 936140_._3_._peg_._1569 | -
3-Phospho-D-glycerate:NAD+ 2-oxidoreductase | NAD + 3-Phosphoglycerate <=> NADH + H+ + 3-Phosphonooxypyruvate | cytosol | 1.1.1.95 | 936140_._3_._peg_._1184 or 936140_._3_._peg_._1414 or 936140_._3_._peg_._225 or 936140_._3_._peg_._2350 | -
3-Phosphoserine:2-oxoglutarate aminotransferase | 2-Oxoglutarate + phosphoserine <=> L-Glutamate + 3-Phosphonooxypyruvate | cytosol | 2.6.1.52 | 936140_._3_._peg_._1183 | -
ATP:L-homoserine O-phosphotransferase | ATP + L-Homoserine <=> ADP + H+ + O-Phospho-L-homoserine | cytosol | 2.7.1.39 | 936140_._3_._peg_._540 | -
O-phospho-L-homoserine phosphate-lyase (adding water;L-threonine-forming) | H2O + O-Phospho-L-homoserine => Phosphate + L-Threonine | cytosol | 4.2.3.1, 4.2.99.2 | 936140_._3_._peg_._541 | -
rxn12191 | NADP + Choline <=> NADPH + H+ + Betaine aldehyde | cytosol | 1.1.1.-, 1.1.1.1 | 936140_._3_._peg_._1528 or 936140_._3_._peg_._1795 or 936140_._3_._peg_._1900 | -
choline dehydrogenase | NAD + Choline <=> NADH + H+ + Betaine aldehyde | cytosol | 1.1.1.1 | 936140_._3_._peg_._1528 or 936140_._3_._peg_._1795 or 936140_._3_._peg_._1900 | -
L-cystathionine cysteine-lyase (deaminating; 2-oxobutanoate-forming) | H2O + Cystathionine => NH3 + L-Cysteine + 2-Oxobutyrate | cytosol | 4.4.1.1 | 936140_._3_._peg_._806 | -
L-serine ammonia-lyase | L-Serine => NH3 + Pyruvate | cytosol | 4.2.1.13, 4.3.1.17, 4.3.1.19 | 936140_._3_._peg_._2398 and 936140_._3_._peg_._2399 | -
5,10-Methylenetetrahydrofolate:glycine hydroxymethyltransferase | H2O + Glycine + 5-10-Methylenetetrahydrofolate <=> L-Serine + Tetrahydrofolate | cytosol | 2.1.2.1 | 936140_._3_._peg_._1748 | -
L-serine hydro-lyase [adding 1-C-(indol-3-yl)glycerol 3-phosphate; L-tryptophan and glyceraldehyde-3-phosphate-forming] | L-Serine + Indoleglycerol phosphate => H2O + L-Tryptophan + Glyceraldehyde3-phosphate | cytosol | 4.2.1.20 | 936140_._3_._peg_._518 and 936140_._3_._peg_._519 | -
S-aminomethyldihydrolipoylprotein:(6S)-tetrahydrofolate aminomethyltransferase (ammonia-forming) | Tetrahydrofolate + S-Aminomethyldihydrolipoylprotein => NH3 + 5-10-Methylenetetrahydrofolate + Dihydrolipolprotein | cytosol | 2.1.2.10 | 936140_._3_._peg_._1196 | -

Genes: 936140_._3_._peg_._2398, 936140_._3_._peg_._2399, 936140_._3_._peg_._543, 936140_._3_._peg_._961, 936140_._3_._peg_._204, 936140_._3_._peg_._1569, 936140_._3_._peg_._1748, 936140_._3_._peg_._542, 936140_._3_._peg_._968, 936140_._3_._peg_._540, 936140_._3_._peg_._1528, 936140_._3_._peg_._1795, 936140_._3_._peg_._1900, 936140_._3_._peg_._541, 936140_._3_._peg_._1184, 936140_._3_._peg_._1414, 936140_._3_._peg_._225, 936140_._3_._peg_._2350, 936140_._3_._peg_._1196, 936140_._3_._peg_._806, 936140_._3_._peg_._518, 936140_._3_._peg_._519, 936140_._3_._peg_._1183

Subsystem: Glycine, serine and threonine metabolism